One subsystem of 1206743.4 (emmamglass/ProbioticsAndWomensHealth), a genome-scale metabolic model of Nocardia veterana NBRC 100344: 22 reactions and 35 genes.
The model file names no subsystems; reactions are grouped by the subsystem or pathway that their identifiers have in BiGG, VMH, KEGG or MetaCyc, so a group may be only a fragment of its pathway.
Identifiers like nno:NONO_c64090 are KEGG genes, often of other species, which seem to stand in for this genome's matching genes.

1. L-Aspartate Oxidase, EC 1.4.3.16
   L-Aspartate + O2 -> Iminoaspartate + H2O2  (cytosol)
   Genes: nno:NONO_c64090 or nno:NONO_c24210

2. L-aspartate:NADP+ oxidoreductase (deaminating), EC 1.4.1.21
   NADP + L-Aspartate <-> NADPH + H+ + Iminoaspartate  (cytosol)
   Genes: ldn:H9L06_04415

3. L-aspartate:NAD+ oxidoreductase (deaminating), EC 1.4.1.21
   NAD + L-Aspartate <-> NADH + H+ + Iminoaspartate  (cytosol)
   Genes: ldn:H9L06_04415

4. Quinolinate Synthase, EC 2.5.1.72
   Glycerone-phosphate + Iminoaspartate -> 2 H2O + Phosphate + H+ + Quinolinate  (cytosol)
   Genes: saga:M5M_19155 or nno:NONO_c24200

5. Maleamate Amidohydrolase, EC 3.5.1.107
   NH3 + Maleate <-> Maleamate + H2O  (cytosol)
   Genes: bsd:BLASA_3399

6. N-Formylmaleamic Acid Amidohydrolase, EC 3.5.1.106
   N-Formyl maleamic acid + H2O <-> Formate + H+ + Maleamate  (cytosol)
   Genes: hoe:IMCC20628_03534

7. Rxnbwi-19.X, EC 2.7.1.23
   ATP + NAD <-> NADP + ADP + H+  (cytosol)
   Genes: ams:AMIS_66040 or actn:L083_6440 or nno:NONO_c25920 or afs:AFR_33235

8. NAD diphosphatase, EC 3.6.1.22, 3.6.1.9
   H2O + NAD -> AMP + 2 H+ + Nicotinamide ribonucleotide  (cytosol)
   Genes: nno:NONO_c14690 or mpa:MAP_3299c

9. Atp:Nicotinamide-Nucleotide Adenylyltransferase, Nucleus, EC 2.7.7.1, 2.7.7.18
   Nicotinamide ribonucleotide + ATP <-> NAD + PPi  (cytosol)
   Genes: mul:MUL_3692 or ntp:CRH09_10505

10. Nicotinamide ribonucleotide phosphohydrolase, EC 3.1.3.5
   H2O + Nicotinamide ribonucleotide <-> N-Ribosylnicotinamide + Phosphate  (cytosol)
   Genes: nno:NONO_c21370 or avi:Avi_3711 or bana:BARAN1_0251

11. N-ribosylnicotinamide ribohydrolase, EC 3.2.2.-, 3.2.2.1
   H2O + N-Ribosylnicotinamide -> beta-D-Ribofuranose + H+ + Nicotinamide  (cytosol)
   Genes: hhf:E2K99_12835 or nno:NONO_c40980 or phh:AFB00_30035

12. Nicotinamidase, EC 3.5.1.19, 3.5.1.4
   Nicotinamide + H2O <-> NH3 + Niacin  (cytosol)
   Genes: nno:NONO_c12840 or mmin:MMIN_37020

13. Nicotinate Phosphoribosyltransferase, EC 2.4.2.11
   Nicotinate ribonucleotide + PPi <-> PRPP + Niacin  (cytosol)
   Genes: nno:NONO_c12850 or aaxa:NCTC10138_01451

14. Nicotinate D-ribonucleoside:orthophosphate ribosyltransferase, EC 2.4.2.1
   Nicotinate D-ribonucleoside + Phosphate <-> H+ + Niacin + Ribose 1-phosphate  (cytosol)
   Genes: ols:Olsu_1422 or nno:NONO_c11250

15. N-Ribosylnicotinamide:orthophosphate ribosyltransferase, EC 2.4.2.1
   Phosphate + N-Ribosylnicotinamide <-> H+ + Nicotinamide + Ribose 1-phosphate  (cytosol)
   Genes: ols:Olsu_1422 or nno:NONO_c11250

16. Nicotinamide-D-ribonucleotide amidohydrolase, EC 3.5.1.42
   H2O + Nicotinamide ribonucleotide <-> NH3 + Nicotinate ribonucleotide  (cytosol)
   Genes: nno:NONO_c54150 or noz:DMB37_13250

17. Atp:Nicotinamide-Nucleotide Adenylyltransferase, Nucleus, EC 2.7.7.1, 2.7.7.18
   ATP + Nicotinate ribonucleotide -> PPi + Deamido-NAD  (cytosol)
   Genes: mul:MUL_3692 or ntp:CRH09_10505

18. Nad(+) Synthetase, EC 6.3.1.5, 6.3.5.1
   Deamido-NAD + ATP + NH3 -> NAD + PPi + AMP + 2 H+  (cytosol)
   Genes: nno:NONO_c19570

19. Deamino-NAD+ nucleotidohydrolase, EC 3.6.1.22, 3.6.1.9
   H2O + Deamido-NAD <-> AMP + 2 H+ + Nicotinate ribonucleotide  (cytosol)
   Genes: nno:NONO_c14690 or mpa:MAP_3299c

20. Nicotinate D-ribonucleotide phosphohydrolase, EC 3.1.3.5
   H2O + Nicotinate ribonucleotide -> Nicotinate D-ribonucleoside + Phosphate  (cytosol)
   Genes: nno:NONO_c21370 or avi:Avi_3711 or bana:BARAN1_0251

21. Nad(+) Synthase (Glutamine-Hydrolysing), EC 6.3.5.1
   H2O + ATP + L-Glutamine + Deamido-NAD -> NAD + PPi + AMP + L-Glutamate + 2 H+  (cytosol)
   Genes: nno:NONO_c48860

22. Nad(P)(+) Transhydrogenase (B-Specific), EC 1.6.1.1, 1.6.1.2, 1.6.1.3
   NAD + NADPH <-> NADH + NADP  (cytosol)
   Genes: nno:NONO_c11760 or nno:NONO_c13490 or nno:NONO_c11770 or nod:FOH10_25360

Genes: nno:NONO_c19570, nno:NONO_c64090, nno:NONO_c24210, nno:NONO_c12850, aaxa:NCTC10138_01451, bsd:BLASA_3399, ams:AMIS_66040, actn:L083_6440, nno:NONO_c25920, afs:AFR_33235, mul:MUL_3692, ntp:CRH09_10505, nno:NONO_c21370, avi:Avi_3711, bana:BARAN1_0251, nno:NONO_c12840, mmin:MMIN_37020, nno:NONO_c14690, mpa:MAP_3299c, hoe:IMCC20628_03534, nno:NONO_c48860, nno:NONO_c11760, nno:NONO_c13490, nno:NONO_c11770, nod:FOH10_25360, hhf:E2K99_12835, nno:NONO_c40980, phh:AFB00_30035, nno:NONO_c54150, noz:DMB37_13250, ldn:H9L06_04415, ols:Olsu_1422, nno:NONO_c11250, saga:M5M_19155, nno:NONO_c24200

Subsystem: Nicotinate and nicotinamide metabolism